Pathway: Polyketide sugar unit biosynthesis - Serratia marcescens subsp. marcescens Db11
KEGG pathway smac00523
Organism: Serratia marcescens subsp. marcescens Db11 (Prokaryotes > Bacteria > Enterobacteria > Serratia)
Derived from the reference map by orthology, which does not show that the pathway is active here.
Class: Metabolism > Metabolism of terpenoids and polyketides

## dTDP-L-Rha biosynthesis, Glc-1P => dTDP-L-Rha (module M00793, partly present)
Step 1: D-Glucose 1-phosphate => dTDP-glucose. dTTP + D-Glucose 1-phosphate <=> Diphosphate + dTDP-glucose (R02328, EC 2.7.7.24). Catalysed by glucose-1-phosphate thymidylyltransferase: SMDB11_4638, rffH (SMDB11_4270).
Step 2: dTDP-glucose => dTDP-4-oxo-6-deoxy-D-glucose. dTDP-glucose <=> dTDP-4-oxo-6-deoxy-D-glucose + H2O (R06513, EC 4.2.1.46). Catalysed by dTDP-glucose 4,6-dehydratase: SMDB11_4637, rffG (SMDB11_4269).
Step 3: dTDP-4-oxo-6-deoxy-D-glucose => dTDP-4-dehydro-beta-L-rhamnose. Reaction R06514. No gene is listed for this step.
Step 4: dTDP-4-dehydro-beta-L-rhamnose => dTDP-L-rhamnose. Reaction R02777. No gene is listed for this step.
